Generated by homology with MetaCyc database (JunGeng/Microbiota-D3): pyruvate fermentation to butanol II (engineered)
Organism: Clostridium sp.
3 reactions and 3 genes.

1. acetyl-CoA C-acetyltransferase;acetoacetyl-CoA thiolase;acetyl-CoA acetyltransferase;acetoacetyl-CoA beta-ketothiolase (ACETYL-COA-ACETYLTRANSFER-RXN), EC 2.3.1.9
   2 acetyl-CoA <=> acetoacetyl-CoA + CoA  (system)
   Genes: WP_008400709.1
   Rhea 21039; KEGG R00238

2. (S)-3-hydroxybutyryl-CoA dehydrogenase;hydroxybutyryl-coA dehydrogenase;(S)-3-hydroxybutanoyl-CoA dehydrogeanse (RXN-11662), EC 1.1.1.35
   NAD+ + (S)-3-hydroxybutanoyl-CoA <=> acetoacetyl-CoA + NADH + H+  (system)
   Genes: WP_008400711.1
   Rhea 30802; KEGG R01975

3. crotonyl-CoA hydratase;(S)-3-hydroxybutanoyl-CoA hydratase;crotonase;(S)-3-hydroxybutanoyl-CoA hydro-lyase (crotonoyl-CoA-forming);3-hydroxybutyryl-CoA dehydratase (RXN-11667), EC 4.2.1.150
   (S)-3-hydroxybutanoyl-CoA <=> crotonyl-CoA + H2O  (system)
   Genes: WP_008400710.1
   Rhea 26561; KEGG R03026

Genes: WP_008400709.1, WP_008400710.1, WP_008400711.1